Xanthomonas_axonopodis_pv__manihotis_str__CIO151_SEED_model (davidoctaviobotero/Xpm_metabolic_model): Geraniol degradation
Organism: Xanthomonas axonopodis
4 reactions and 3 genes.
The model file names no subsystems; reactions are grouped by the subsystem or pathway that their identifiers have in BiGG, VMH, KEGG or MetaCyc, so a group may be only a fragment of its pathway.

reaction | equation | compartment | EC | gene rule | PMID
rxn07875 | H2O + NAD + Geranial <-> NADH + 2 H+ + Geranic acid | cytosol_0 | 1.2.1.-, 1.2.1.86 | fig|1185660.4.peg.2630 | -
rxn07876 | H2O + NAD + (R)-(+)-Citronellal <-> NADH + 2 H+ + Citronellate | cytosol_0 | 1.2.1.- | fig|1185660.4.peg.2630 | -
rxn07885 | H2O + NAD + (S)-(-)-Citronellal <-> NADH + 2 H+ + Citronellate | cytosol_0 | 1.2.1.- | fig|1185660.4.peg.2630 | -
3-hydroxy-5-methylhex-4-enoyl-CoA:NAD+ oxidoreductase | NAD + 3-Hydroxy-5-methylhex-4-enoyl-CoA <-> NADH + H+ + 5-Methyl-3-oxo-4-hexenoyl-CoA | cytosol_0 | 1.1.1.35 | fig|1185660.4.peg.1548 or fig|1185660.4.peg.2234 | -